SRR9220518.asm1 (Gibbons-Lab/2021_microbiome_course_data): Valine, leucine and isoleucine degradation
Organism: an organism or community that the file does not name
6 reactions and 3 genes.
The model file names no subsystems; reactions are grouped by the subsystem or pathway that their identifiers have in BiGG, VMH, KEGG or MetaCyc, so a group may be only a fragment of its pathway.

reaction | equation | compartment | EC | gene rule | PMID
ECOAH12: 3-hydroxyacyl-CoA dehydratase (3-hydroxyisobutyryl-CoA) (mitochondria) | 2-Methylprop-2-enoyl-CoA + H2O => (S)-3-Hydroxyisobutyryl-CoA | cytosol | 4.2.1.17 | - | -
MCCC: Methylcrotonoyl-CoA carboxylase | 3-Methylbut-2-enoyl-CoA + ATP + Bicarbonate => 3-Methylglutaconyl-CoA + ADP + H+ + Phosphate | cytosol | 6.4.1.4 | k141_35_100 and k141_35_101 | -
MGCH: Methylglutaconyl-CoA hydratase | 3-Methylglutaconyl-CoA + H2O <=> Hydroxymethylglutaryl CoA | cytosol | 4.2.1.18 | - | -
OIVD1r: 2-oxoisovalerate dehydrogenase (acylating; 4-methyl-2-oxopentaoate) | 4-Methyl-2-oxopentanoate + CoA + NAD+ <=> CO2 + Isovaleryl-CoA + NADH | cytosol | 1.2.1.25 | k141_24_164 | -
OIVD2: 2-oxoisovalerate dehydrogenase (acylating; 3-methyl-2-oxobutanoate) | 3-Methyl-2-oxobutanoate + CoA + NAD+ => CO2 + Isobutyryl-CoA + NADH | cytosol | 1.2.1.25 | k141_24_164 | -
OIVD3: 2-oxoisovalerate dehydrogenase (acylating; 3-methyl-2-oxopentanoate) | (S)-3-Methyl-2-oxopentanoate + CoA + NAD+ => 2-Methylbutanoyl-CoA + CO2 + NADH | cytosol | 1.2.1.25 | k141_24_164 | -

Genes: k141_35_100, k141_35_101, k141_24_164